Cardiolipin Biosynthesis CL(18:2(9Z,12Z)/20:3(11Z,14Z,17Z)/22:5(4Z,7Z,10Z,13Z,16Z)/22:5(7Z,10Z,13Z,16Z,19Z)) (SMP0248189, PW249952)

Organism: Homo sapiens
Category: Metabolic

Reactions among these elements
1. Dihydroxyacetone phosphate + NADH => Glycerol 3-phosphate + NAD; catalyst: Glycerol-3-phosphate dehydrogenase [NAD(+)], cytoplasmic (GPD1)
2. Linoleoyl-CoA + Glycerol 3-phosphate => Coenzyme A + LysoPA(18:2(9Z,12Z)/0:0); catalyst: Glycerol-3-phosphate acyltransferase (GPAM), glycerol-3-phosphate acyltransferase

Proteins
Glycerol-3-phosphate dehydrogenase [NAD(+)], cytoplasmic (GPD1, P21695); 1-Acyl-sn-glycerol-3-phosphate acyltransferase epsilon (AGPAT5, Q9NUQ2); Phosphatidate cytidylyltransferase 2 (CDS2, O95674); CDP-diacylglycerol--glycerol-3-phosphate 3-phosphatidyltransferase, mitochondrial (PGS1, Q32NB8); Phosphatidylglycerophosphatase and protein-tyrosine phosphatase 1 (PTPMT1, Q8WUK0); Cardiolipin synthase (CRLS1, Q9UJA2); Glycerol-3-phosphate acyltransferase

Genes in the diagram
GPAM

Metabolites
CDP-DG(22:5(4Z,7Z,10Z,13Z,16Z)/22:5(7Z,10Z,13Z,16Z,19Z)); Coenzyme A; Cytidine monophosphate; Cytidine triphosphate; Dihydroxyacetone phosphate; Eicosatrienoyl-CoA; Glycerol 3-phosphate; Hydrogen Ion; Linoleoyl-CoA; LysoPA(18:2(9Z,12Z)/0:0); NAD; NADH; PG(16:0/16:0); Phosphate; Pyrophosphate; Water

Summary
Cardiolipin (CL) is an important component of the inner mitochondrial membrane where it constitutes about 20% of the total lipid composition. It is essential for the optimal function of numerous enzymes that are involved in mitochondrial energy metabolism (Wikipedia). Cardiolipin biosynthesis occurs mainly in the mitochondria, but there also exists an alternative synthesis route for CDP-diacylglycerol that takes place in the endoplasmic reticulum. This second route may supplement this pathway. All membrane-localized enzymes are coloured dark green in the image. First, dihydroxyacetone phosphate (or glycerone phosphate) from glycolysis is used by the cytosolic enzyme glycerol-3-phosphate dehydrogenase [NAD(+)] to synthesize sn-glycerol 3-phosphate. Second, the mitochondrial outer membrane enzyme glycerol-3-phosphate acyltransferase esterifies an acyl-group to the sn-1 position of sn-glycerol 3-phosphate to form 1-acyl-sn-glycerol 3-phosphate (lysophosphatidic acid or LPA). Third, the enzyme 1-acyl-sn-glycerol-3-phosphate acyltransferase converts LPA into phosphatidic acid (PA or 1,2-diacyl-sn-glycerol 3-phosphate) by esterifying an acyl-group to the sn-2 position of the glycerol backbone. PA is then transferred to the inner mitochondrial membrane to continue cardiolipin synthesis. Fourth, magnesium-dependent phosphatidate cytidylyltransferase catalyzes the conversion of PA into CDP-diacylglycerol. Fifth, CDP-diacylglycerol--glycerol-3-phosphate 3-phosphatidyltransferase synthesizes phosphatidylglycerophosphate (PGP). Sixth, phosphatidylglycerophosphatase and protein-tyrosine phosphatase dephosphorylates PGP to form phosphatidylglycerol (PG). Last, cardiolipin synthase catalyzes the synthesis of cardiolipin by transferring a phosphatidyl group from a second CDP-diacylglycerol to PG. It requires a divalent metal cation cofactor.

References
PMID 16678169, PMID 21173190, PMID 22409430, PMID 16460752, PMID 24549054, PMID 7772607, PMID 14702039, PMID 17974005